Glutathione metabolism - Methanosarcina sp. Kolksee
KEGG pathway mek00480
Organism: Methanosarcina sp. Kolksee (Prokaryotes > Archaea > Methanobacteriota > Methanosarcina)
The steps and any description are KEGG's general ones. This genome's genes are matched to them by orthology.
Class: Metabolism > Metabolism of other amino acids

Reactions
* 5-Oxoproline => L-Glutamate. ATP + 5-Oxoproline + 2 H2O <=> ADP + Orthophosphate + L-Glutamate (R00251, EC 3.5.2.9). Catalysed by 5-oxoprolinase (ATP-hydrolysing): MSKOL_1940.
* Cys-Gly => Glycine + L-Cysteine. Cys-Gly + H2O <=> L-Cysteine + Glycine (R00899, EC 3.4.11.2, 3.4.13.-). Catalysed by aminopeptidase N: MSKOL_2645; dipeptidase D: MSKOL_1851, MSKOL_2254.
* R-S-Cysteinylglycine => S-Substituted L-cysteine + Glycine. R-S-Cysteinylglycine + H2O <=> S-Substituted L-cysteine + Glycine (R04951, EC 3.4.11.2, 3.4.13.-). Catalysed by aminopeptidase N: MSKOL_2645; dipeptidase D: MSKOL_1851, MSKOL_2254.
* L-Ornithine => Putrescine. L-Ornithine <=> Putrescine + CO2 (R00670, EC 4.1.1.17). Catalysed by ornithine decarboxylase: MSKOL_1233.
